One subsystem of AGORA2 Escherichia coli O157 H7 str TW14359, a genome-scale metabolic model of Escherichia coli O157 H7 str TW14359, version 2.01: 13 reactions and 10 genes.

- ATP + 5-Phospho-alpha-D-ribose 1-diphosphate => Diphosphate + 1-(5-Phosphoribosyl)-ATP in the cytosol. ATP phosphoribosyltransferase (EC 2.4.2.17), encoded by 544404.4.2819_1.peg.
- H2O + 1-(5-Phosphoribosyl)-ATP => H+ + Diphosphate + 1-(5-Phosphoribosyl)-AMP in the cytosol. phosphoribosyl-ATP pyrophosphatase (EC 3.6.1.31), encoded by 544404.4.2826_5_4.peg.
- H2O + 1-(5-Phosphoribosyl)-AMP => 1-(5-Phosphoribosyl)-5-[(5-phosphoribosylamino)methylideneamino]imidazole-4-carboxamide in the cytosol. phosphoribosyl-AMP cyclohydrolase (EC 3.5.4.19), encoded by 544404.4.2826_5_4.peg.
- 1-(5-Phosphoribosyl)-5-[(5-phosphoribosylamino)methylideneamino]imidazole-4-carboxamide <=> 5-[(5-phospho-1-deoxyribulos-1-ylamino)methylideneamino]-1-(5-phosphoribosyl)imidazole-4-carboxamide in the cytosol. 1-(5-phosphoribosyl)-5-[(5-phosphoribosylamino)methylideneamino)imidazole-4-carboxamide isomerase (EC 5.3.1.16), encoded by 544404.4.2824_6.peg.
- L-glutamine + 5-[(5-phospho-1-deoxyribulos-1-ylamino)methylideneamino]-1-(5-phosphoribosyl)imidazole-4-carboxamide => 5-Amino-1-(5-Phospho-D-ribosyl)imidazole-4-carboxamide + D-erythro-1-(Imidazol-4-yl)glycerol 3-phosphate + L-glutamate + H+ in the cytosol. Imidazole-glycerol-3-phosphate synthase (EC 2.4.2.-), encoded by 544404.4.2823_7.peg.
- D-erythro-1-(Imidazol-4-yl)glycerol 3-phosphate => H2O + 3-(Imidazol-4-yl)-2-oxopropyl phosphate in the cytosol. imidazoleglycerol-phosphate dehydratase (EC 4.2.1.19), encoded by 544404.4.2822_11_8.peg.
- 2-Oxoglutarate + L-Histidinol phosphate <=> L-glutamate + 3-(Imidazol-4-yl)-2-oxopropyl phosphate in the cytosol. Histidinol-phosphate aminotransferase (EC 2.6.1.9), encoded by 544404.4.2821_9.peg.
- H2O + L-Histidinol phosphate => L-Histidinol + phosphate in the cytosol. histidinol-phosphatase (EC 3.1.3.15), encoded by 544404.4.2822_11_8.peg.
- H2O + L-Histidinol + 2 NAD+ => 3 H+ + L-histidine + 2 NADH in the cytosol. histidinol dehydrogenase (EC 1.1.1.23), encoded by 544404.4.2820_15.peg.
- L-histidine => Ammonium + Urocanate in the cytosol. Histidase (EC 4.3.1.3), encoded by ECSP_RS29645.
- L-Histidinol + NAD+ <=> H+ + L-Histidinal + NADH in the cytosol. L-histidinol:NAD+ oxidoreductase, encoded by ECSP_RS14415.
- H2O + L-Histidinal + NAD+ => 2 H+ + L-histidine + NADH in the cytosol. L-histidinal:NAD+ oxidoreductase, encoded by ECSP_RS14415.
- H2O + Indole-3-acetamide => indole-3-acetate + Ammonium in the cytosol. iad[c] amidohydrolase (EC 3.5.1.4), encoded by ECSP_RS01295.

Subsystem: Histidine metabolism